Fatty acid oxidation in Streptococcus mutans NVAB
Subsystem of AGORA2 Streptococcus mutans NVAB, a genome-scale metabolic model of Streptococcus mutans NVAB, version 2.01. It holds 10 reactions and 7 genes.

1. Acetyl Coenzyme A Carboxylase (ACCOAC), EC 6.4.1.2
   Acetyl-CoA + ATP + Bicarbonate → ADP + proton + Malonyl-CoA + hydrogenphosphate  (cytosol)
   Genes: SMU53_RS02465
   Rhea 11311; KEGG R00742; MetaNetX MNXR95219

2. Acylcoa Hydrolase, Cis, Cis-11, 14-Eicosadienoyl Coenzyme A (CE4843HYDc)
   cis,cis-11,14-eicosadienoyl-CoA + Water → Coenzyme A + Cis,Cis-11,14-Eicosadienoic Acid + proton  (cytosol)
   Genes: fghA [WP_002280272.1] or SMU53_RS02610

3. (13Z,16Z)-Docosadi-13,16-enoyl-CoA hydrolase (DCOAH)
   (13Z,16Z)-Docosadi-13,16-enoyl-CoA + Water ⇌ Coenzyme A + 13,16-Docosadienoic acid + 2 proton  (cytosol)
   Genes: SMU53_RS02610 or fghA [WP_002280272.1]

4. fatty-acyl-ACP hydrolase (FA80ACPHi), EC 3.1.2.21
   Water + Octanoyl-ACP (n-C8:0ACP) → acyl carrier protein + proton + octanoate (n-C8:0)  (cytosol)
   Genes: fghA [WP_002280272.1] or SMU53_RS02610
   MetaNetX MNXR82687

5. Acetyl Coenzyme A Acp Transacylase (ACOATA), EC 2.3.1.38
   acyl carrier protein + Acetyl-CoA ⇌ Acetyl-ACP + Coenzyme A  (cytosol)
   Genes: SMU53_RS04345 and SMU53_RS04320
   MetaNetX MNXR35617

6. fatty-acyl-ACP hydrolase (FAACPH)
   Decanoyl-ACP (n-C10:0ACP) + Water ⇌ acyl carrier protein + caprate + proton  (cytosol)
   Genes: fghA [WP_002280272.1] or SMU53_RS02610

7. Palmitoyl Coenzyme A Hydrolase (HMR_0366), EC 3.1.2.2
   clupanodonyl CoA + Water → clupanodonic acid + Coenzyme A + proton  (cytosol)
   Genes: SMU53_RS02610 or fghA [WP_002280272.1]

8. Palmitoyl Coenzyme A Hydrolase (HMR_0382), EC 3.1.2.2
   11Z,14Z,17Z-Eicosatrienoyl Coenzyme A + Water → 11,14,17-Eicosatrienoic acid + Coenzyme A + proton  (cytosol)
   Genes: SMU53_RS02610 or fghA [WP_002280272.1]

9. Palmitoyl Coenzyme A Hydrolase (HMR_0414), EC 3.1.2.2
   adrenyl coenzyme A + Water → adrenic acid + Coenzyme A + proton  (cytosol)
   Genes: fghA [WP_002280272.1] or SMU53_RS02610

10. Palmitoyl-CoA:retinol O-acyltransferase (PCOAAT)
   O2 + Palmitoyl-CoA (n-C16:0CoA) + All-trans-Retinol → Retinyl Palmitate + Coenzyme A + Water  (cytosol)
   Genes: SMU53_RS08225 or pta [WP_002267685.1]